Purine synthesis in Oribacterium sinus F0268
Subsystem of AGORA 1.03 Oribacterium sinus F0268, a genome-scale metabolic model of Oribacterium sinus F0268. It holds 3 reactions and 2 genes.

1. adenylsuccinate lyase, EC 4.3.2.2
   N6-(1,2-Dicarboxyethyl)-AMP ⇌ AMP + Fumarate  (cytosol)
   Genes: 585501.3.peg.189

2. adenylosuccinate lyase, EC 4.3.2.2
   (S)-2-[5-Amino-1-(5-phospho-D-ribosyl)imidazole-4-carboxamido]succinate ⇌ 5-Amino-1-(5-Phospho-D-ribosyl)imidazole-4-carboxamide + Fumarate  (cytosol)
   Genes: 585501.3.peg.189

3. Glutamine Phosphoribosyldiphosphate Amidotransferase, EC 2.4.2.14
   L-glutamine + Water + 5-Phospho-alpha-D-ribose 1-diphosphate → L-glutamate(1-) + Diphosphate + 5-Phospho-beta-D-ribosylamine  (cytosol)
   Genes: g.2530.peg.907